One subsystem of SRR9275469.asm1 (Gibbons-Lab/2021_microbiome_course_data), a genome-scale metabolic model of an organism or community that the file does not name: 4 reactions and 7 genes.
The model file names no subsystems; reactions are grouped by the subsystem or pathway that their identifiers have in BiGG, VMH, KEGG or MetaCyc, so a group may be only a fragment of its pathway.

1. FRD5, EC 1.3.99.1
   Fumarate + Menaquinol 6 -> Menaquinone 6 + Succinate  (cytosol)

2. 2-oxoglutarate synthase (rev), EC 1.2.7.3
   2-Oxoglutarate + CoA + Oxidized ferredoxin -> H+ + CO2 + Reduced ferredoxin + Succinyl-CoA  (cytosol)
   Genes: k141_38_41 and k141_38_42

3. Pyruvate carboxylase, EC 6.4.1.1
   ATP + Bicarbonate + Pyruvate -> ADP + H+ + Oxaloacetate + Phosphate  (cytosol)
   Genes: k141_130_35 or k141_130_36 or k141_32_15

4. Pyruvate dehydrogenase (dihydrolipoamide dehydrogenase) reversible, EC 1.8.1.4
   Dihydrolipoamide + NAD+ -> H+ + Lipoamide + NADH  (cytosol)
   Genes: k141_130_13 or k141_70_32

Subsystem: TCA cycle